Fatty acid biosynthesis in Frankia alni ACN14a
Subsystem of KBase model GCF_000058485.1, a genome-scale metabolic model of Frankia alni ACN14a. It holds 30 reactions and 49 genes.
The model file names no subsystems; reactions are grouped by the subsystem or pathway that their identifiers have in BiGG, VMH, KEGG or MetaCyc, so a group may be only a fragment of its pathway.

- ATP + H2CO3 + Holo-[carboxylase] <=> ADP + Phosphate + H+ + Carboxybiotin-carboxyl-carrier protein in the cytosol. biotin-carboxyl-carrier-protein:carbon-dioxide ligase (ADP-forming) (EC 6.3.4.14), encoded by FRAAL_RS13970 and FRAAL_RS05280 and FRAAL_RS13975.
- NADH + 2 H+ + (2E)-Dodecenoyl-[acp] => NAD + Dodecanoyl-ACP in the cytosol. Dodecanoyl-[acyl-carrier protein]:malonyl-CoA C-acyltransferase(decarboxylating, oxoacyl- and enoyl-reducing) (EC 1.3.1.9, 2.3.1.86), encoded by FRAAL_RS19770.
- Dodecanoyl-ACP + Malonyl-acyl-carrierprotein- => CO2 + 3-oxotetradecanoyl-acp + ACP in the cytosol. dodecanoyl-[acyl-carrier-protein]:malonyl-[acyl-carrier-protein] C-acyltransferase (decarboxylating) (EC 2.3.1.179, 2.3.1.180, 2.3.1.41), encoded by FRAAL_RS24680 and FRAAL_RS13060 and FRAAL_RS05630 and FRAAL_RS04270 and FRAAL_RS24690 and FRAAL_RS15960 and FRAAL_RS20305 and FRAAL_RS17860 and FRAAL_RS23520.
- NADP + HMA <=> NADPH + 3-oxotetradecanoyl-acp in the cytosol. (3R)-3-Hydroxytetradecanoyl-[acyl-carrier-protein]:NADP+ oxidoreductase (EC 1.1.1.100, 2.3.1.85, 2.3.1.86), encoded by FRAAL_RS11045 and FRAAL_RS10545 and FRAAL_RS19180 and FRAAL_RS14670 and FRAAL_RS01585 and FRAAL_RS20230 and FRAAL_RS13630 and FRAAL_RS12635 and FRAAL_RS20525 and FRAAL_RS24220 and FRAAL_RS15100.
- CoA + H+ + hexadecanoyl-acp <=> Palmitoyl-CoA + ACP in the cytosol. [Acyl-carrier-protein] acetyltransferase, encoded by FRAAL_RS30210 and FRAAL_RS13055 and FRAAL_RS11205 and FRAAL_RS11200 and FRAAL_RS24675 and FRAAL_RS11190.
- H+ + Malonyl-CoA + ACP <=> CoA + Malonyl-acyl-carrierprotein- in the cytosol. Malonyl-CoA:[acyl-carrier-protein] S-malonyltransferase (EC 2.3.1.39, 2.3.1.85, 2.3.1.86), encoded by FRAAL_RS30210 and FRAAL_RS13055 and FRAAL_RS11205 and FRAAL_RS11200 and FRAAL_RS24675 and FRAAL_RS11190.
- Butyryl-ACP + Malonyl-acyl-carrierprotein- => CO2 + 3-Oxohexanoyl-[acp] + ACP in the cytosol. butyryl-[acyl-carrier protein]:malonyl-[acyl-carrier-protein] C-acyltransferase (decarboxylating) (EC 2.3.1.179, 2.3.1.180, 2.3.1.41), encoded by FRAAL_RS24680 and FRAAL_RS04270 and FRAAL_RS05630 and FRAAL_RS13060 and FRAAL_RS24690 and FRAAL_RS15960 and FRAAL_RS20305 and FRAAL_RS17860 and FRAAL_RS23520.
- NADP + D-3-Hydroxyhexanoyl-[acp] <=> NADPH + 3-Oxohexanoyl-[acp] in the cytosol. (3R)-3-Hydroxyhexanoyl-[acyl-carrier-protein]:NADP+ oxidoreductase (EC 1.1.1.100, 2.3.1.85, 2.3.1.86), encoded by FRAAL_RS10545 and FRAAL_RS11045 and FRAAL_RS19180 and FRAAL_RS01585 and FRAAL_RS14670 and FRAAL_RS13630 and FRAAL_RS12635 and FRAAL_RS20230 and FRAAL_RS20525 and FRAAL_RS24220 and FRAAL_RS15100.
- Acetyl-CoA + ACP <=> CoA + Acetyl-ACP in the cytosol. acetyl-CoA:[acyl-carrier-protein] S-acetyltransferase (EC 2.3.1.179, 2.3.1.180, 2.3.1.38), encoded by FRAAL_RS24680 and FRAAL_RS13060 and FRAAL_RS05630 and FRAAL_RS04270 and FRAAL_RS24690 and FRAAL_RS15960 and FRAAL_RS20305 and FRAAL_RS17860 and FRAAL_RS23520.
- Malonyl-acyl-carrierprotein- + Acetyl-ACP => CO2 + Acetoacetyl-ACP + ACP in the cytosol. Acyl-[acyl-carrier-protein]:malonyl-[acyl-carrier-protein] C-acyltransferase (decarboxylating) (EC 2.3.1.179, 2.3.1.180, 2.3.1.41), encoded by FRAAL_RS24680 and FRAAL_RS13060 and FRAAL_RS04270 and FRAAL_RS05630 and FRAAL_RS24690 and FRAAL_RS15960 and FRAAL_RS20305 and FRAAL_RS17860 and FRAAL_RS23520.
- NADP + (R)-3-Hydroxybutanoyl-[acyl-carrier protein] <=> NADPH + Acetoacetyl-ACP in the cytosol. (3R)-3-Hydroxybutanoyl-[acyl-carrier protein]:NADP+ oxidoreductase (EC 1.1.1.100, 2.3.1.85, 2.3.1.86), encoded by FRAAL_RS11045 and FRAAL_RS10545 and FRAAL_RS19180 and FRAAL_RS14670 and FRAAL_RS01585 and FRAAL_RS20230 and FRAAL_RS13630 and FRAAL_RS12635 and FRAAL_RS20525 and FRAAL_RS24220 and FRAAL_RS15100.
- H2O + 2 NADP + CO2 + Myristoyl-ACP + ACP => 2 NADPH + 2 H+ + Dodecanoyl-ACP + Malonyl-acyl-carrierprotein- in the cytosol. fatty-acyl-ACP synthase (n-C14:0ACP), mitochondrial, no gene assigned.
- H+ + Hexanoyl-ACP + Malonyl-acyl-carrierprotein- => CO2 + 3-oxooctanoyl-acp + ACP in the cytosol. hexanoyl-[acyl-carrier protein]:malonyl-[acyl-carrier-protein] C-acyltransferase (decarboxylating) (EC 2.3.1.179, 2.3.1.180, 2.3.1.41), encoded by FRAAL_RS24680 and FRAAL_RS04270 and FRAAL_RS05630 and FRAAL_RS13060 and FRAAL_RS24690 and FRAAL_RS15960 and FRAAL_RS20305 and FRAAL_RS17860 and FRAAL_RS23520.
- NADP + (R)-3-Hydroxyoctanoyl-[acyl-carrier protein] <=> NADPH + H+ + 3-oxooctanoyl-acp in the cytosol. (3R)-3-Hydroxyoctanoyl-[acyl-carrier-protein]:NADP+ oxidoreductase (EC 1.1.1.100, 2.3.1.85, 2.3.1.86), encoded by FRAAL_RS10545 and FRAAL_RS11045 and FRAAL_RS19180 and FRAAL_RS01585 and FRAAL_RS14670 and FRAAL_RS13630 and FRAAL_RS12635 and FRAAL_RS20230 and FRAAL_RS20525 and FRAAL_RS24220 and FRAAL_RS15100.
- Decanoyl-ACP + Malonyl-acyl-carrierprotein- => CO2 + 3-oxododecanoyl-acp + ACP in the cytosol. Decanoyl-[acyl-carrier protein]:malonyl-[acyl-carrier-protein] C-acyltransferase (decarboxylating) (EC 2.3.1.179, 2.3.1.180, 2.3.1.41), encoded by FRAAL_RS24680 and FRAAL_RS13060 and FRAAL_RS05630 and FRAAL_RS04270 and FRAAL_RS24690 and FRAAL_RS15960 and FRAAL_RS20305 and FRAAL_RS17860 and FRAAL_RS23520.
- NADP + D-3-Hydroxydodecanoyl-[acp] <=> NADPH + 3-oxododecanoyl-acp in the cytosol. (3R)-3-Hydroxydodecanoyl-[acyl-carrier-protein]:NADP+ oxidoreductase (EC 1.1.1.100, 2.3.1.85, 2.3.1.86), encoded by FRAAL_RS10545 and FRAAL_RS11045 and FRAAL_RS19180 and FRAAL_RS14670 and FRAAL_RS01585 and FRAAL_RS13630 and FRAAL_RS20230 and FRAAL_RS12635 and FRAAL_RS20525 and FRAAL_RS24220 and FRAAL_RS15100.
- Myristoyl-ACP + Malonyl-acyl-carrierprotein- => CO2 + 3-oxohexadecanoyl-acp + ACP in the cytosol. Tetradecanoyl-[acyl-carrier protein]:malonyl-[acyl-carrier-protein] C-acyltransferase (decarboxylating) (EC 2.3.1.179, 2.3.1.180, 2.3.1.41), encoded by FRAAL_RS24680 and FRAAL_RS04270 and FRAAL_RS05630 and FRAAL_RS13060 and FRAAL_RS24690 and FRAAL_RS15960 and FRAAL_RS20305 and FRAAL_RS17860 and FRAAL_RS23520.
- NADP + R-3-hydroxypalmitoyl-acyl-carrierprotein- <=> NADPH + 3-oxohexadecanoyl-acp in the cytosol. (3R)-3-Hydroxypalmitoyl-[acyl-carrier-protein]:NADP+ oxidoreductase (EC 1.1.1.100, 2.3.1.85, 2.3.1.86), encoded by FRAAL_RS10545 and FRAAL_RS11045 and FRAAL_RS19180 and FRAAL_RS14670 and FRAAL_RS01585 and FRAAL_RS13630 and FRAAL_RS20230 and FRAAL_RS12635 and FRAAL_RS20525 and FRAAL_RS24220 and FRAAL_RS15100.
- Octanoyl-ACP + Malonyl-acyl-carrierprotein- => CO2 + 3-oxodecanoyl-acp + ACP in the cytosol. Octanoyl-[acyl-carrier protein]:malonyl-[acyl-carrier-protein] C-acyltransferase (decarboxylating) (EC 2.3.1.179, 2.3.1.180, 2.3.1.41), encoded by FRAAL_RS24680 and FRAAL_RS13060 and FRAAL_RS05630 and FRAAL_RS04270 and FRAAL_RS24690 and FRAAL_RS15960 and FRAAL_RS20305 and FRAAL_RS17860 and FRAAL_RS23520.
- NADP + (R)-3-Hydroxydecanoyl-[acyl-carrier protein] <=> NADPH + H+ + 3-oxodecanoyl-acp in the cytosol. (3R)-3-Hydroxydecanoyl-[acyl-carrier-protein]:NADP+ oxidoreductase (EC 1.1.1.100, 2.3.1.85, 2.3.1.86), encoded by FRAAL_RS11045 and FRAAL_RS10545 and FRAAL_RS19180 and FRAAL_RS14670 and FRAAL_RS01585 and FRAAL_RS20230 and FRAAL_RS13630 and FRAAL_RS12635 and FRAAL_RS20525 and FRAAL_RS24220 and FRAAL_RS15100.
- NADH + 2 H+ + (2E)-Decenoyl-[acp] => NAD + Decanoyl-ACP in the cytosol. Decanoyl-[acyl-carrier protein]:malonyl-CoA C-acyltransferase(decarboxylating, oxoacyl- and enoyl-reducing) (EC 1.3.1.9, 2.3.1.86), encoded by FRAAL_RS19770.
- NADH + 2 H+ + But-2-enoyl-[acyl-carrier protein] => NAD + Butyryl-ACP in the cytosol. Butyryl-[acyl-carrier protein]:malonyl-CoA C-acyltransferase(decarboxylating, oxoacyl- and enoyl-reducing) (EC 1.3.1.9, 2.3.1.86), encoded by FRAAL_RS19770.
- NADH + H+ + (2E)-Octadecenoyl-[acp] <=> NAD + Stearoyl-[acyl-carrier protein] in the cytosol. rxn07579 (EC 1.3.1.-, 1.3.1.9), encoded by FRAAL_RS19770.
- ATP + CoA + hexadecenoate => PPi + AMP + Hexadecenoyl-CoA in the cytosol. fatty-acid--CoA ligase (hexadecenoate), peroxisomal, encoded by FRAAL_RS00865 and FRAAL_RS14840 and FRAAL_RS03165 and FRAAL_RS13485 and FRAAL_RS24075 and FRAAL_RS14835 and FRAAL_RS15380 and FRAAL_RS15260 and FRAAL_RS15530 and FRAAL_RS22985 and FRAAL_RS07095 and FRAAL_RS14665 and FRAAL_RS13935 and FRAAL_RS22235 and FRAAL_RS11010 and FRAAL_RS15335 and FRAAL_RS14805 and FRAAL_RS15205.
- NADH + H+ + (2E)-Octenoyl-[acp] => NAD + Octanoyl-ACP in the cytosol. Octanoyl-[acyl-carrier protein]:malonyl-CoA C-acyltransferase(decarboxylating, oxoacyl- and enoyl-reducing) (EC 1.3.1.9, 2.3.1.86), encoded by FRAAL_RS19770.
- ATP + CoA + Palmitate => PPi + AMP + H+ + Palmitoyl-CoA in the cytosol. Palmitate:CoA ligase (AMP-forming) (EC 6.2.1.3), encoded by FRAAL_RS00865 and FRAAL_RS24075 and FRAAL_RS14840 and FRAAL_RS13485 and FRAAL_RS03165 and FRAAL_RS15380 and FRAAL_RS14835 and FRAAL_RS22235 and FRAAL_RS15260 and FRAAL_RS15530 and FRAAL_RS22985 and FRAAL_RS07095 and FRAAL_RS11010 and FRAAL_RS13935 and FRAAL_RS14665 and FRAAL_RS15335 and FRAAL_RS14805 and FRAAL_RS15205.
- ATP + Acetyl-CoA + H2CO3 <=> ADP + Phosphate + H+ + Malonyl-CoA in the cytosol. Acetyl-CoA:carbon-dioxide ligase (ADP-forming) (EC 6.4.1.2), encoded by FRAAL_RS26160.
- NADH + H+ + (2E)-Hexadecenoyl-[acp] => NAD + hexadecanoyl-acp in the cytosol. Hexadecanoyl-[acyl-carrier protein]:malonyl-CoA C-acyltransferase(decarboxylating, oxoacyl- and enoyl-reducing) (EC 1.3.1.9, 2.3.1.86), encoded by FRAAL_RS19770.
- NADH + 2 H+ + (2E)-Tetradecenoyl-[acp] => NAD + Myristoyl-ACP in the cytosol. Tetradecanoyl-[acyl-carrier protein]:malonyl-CoA C-acyltransferase(decarboxylating, oxoacyl- and enoyl-reducing) (EC 1.3.1.9, 2.3.1.86), encoded by FRAAL_RS19770.
- NADH + H+ + (2E)-Hexenoyl-[acp] => NAD + Hexanoyl-ACP in the cytosol. Hexanoyl-[acyl-carrier protein]:malonyl-CoA C-acyltransferase(decarboxylating, oxoacyl- and enoyl-reducing) (EC 1.3.1.9, 2.3.1.86), encoded by FRAAL_RS19770.

Genes: FRAAL_RS24680, FRAAL_RS04270, FRAAL_RS05630, FRAAL_RS13060, FRAAL_RS24690, FRAAL_RS15960, FRAAL_RS20305, FRAAL_RS17860, FRAAL_RS23520, FRAAL_RS13970, FRAAL_RS05280, FRAAL_RS13975, FRAAL_RS19770, FRAAL_RS30210, FRAAL_RS13055, FRAAL_RS11205, FRAAL_RS11200, FRAAL_RS24675, FRAAL_RS11190, FRAAL_RS10545, FRAAL_RS11045, FRAAL_RS19180, FRAAL_RS14670, FRAAL_RS01585, FRAAL_RS13630, FRAAL_RS20230, FRAAL_RS12635, FRAAL_RS20525, FRAAL_RS24220, FRAAL_RS15100, FRAAL_RS00865, FRAAL_RS14840, FRAAL_RS03165, FRAAL_RS13485, FRAAL_RS24075, FRAAL_RS14835, FRAAL_RS15380, FRAAL_RS15260, FRAAL_RS15530, FRAAL_RS22985, FRAAL_RS07095, FRAAL_RS14665, FRAAL_RS13935, FRAAL_RS22235, FRAAL_RS11010, FRAAL_RS15335, FRAAL_RS14805, FRAAL_RS15205, FRAAL_RS26160